adenosinenucleotidesless thanigreater thandenovoless than/igreater thanbiosynthesis in an organism or community that the file does not name
Subsystem of PlantCoreMetabolism v2.1.0 (corihart/Thesis_code), a genome-scale metabolic model of an organism or community that the file does not name. It holds 7 reactions.

- Reduced thioredoxin + ADP => Oxidized thioredoxin + H2O + dADP + 0.49 H+ in the plastid. ADPREDUCT-RXN:NIL (EC 1.17.4.1), no gene assigned.
- dADP + ATP => dATP + ADP in the plastid. DADPKIN-RXN:NIL (EC 2.7.4.6), no gene assigned.
- AMP + ATP + 0.32 H+ <=> 2 ADP in the cytoplasm. ADENYL-KIN-RXN:Adenylate kinase (EC 2.7.4.3), no gene assigned.
- AMP + ATP <=> 2 ADP in the plastid. ADENYL-KIN-RXN:Adenylate kinase (EC 2.7.4.3), no gene assigned.
- AMP + ATP <=> 2 ADP in the mitochondrion. ADENYL-KIN-RXN:Adenylate kinase (EC 2.7.4.3), no gene assigned.
- IMP + L-ASPARTATE + GTP => Adenylosuccinate + Pi + GDP + 2 H+ in the plastid. ADENYLOSUCCINATE-SYNTHASE-RXN:adenylosuccinate synthetase (EC 6.3.4.4), no gene assigned.
- Adenylosuccinate => AMP + Fumarate in the plastid. AMPSYN-RXN:Adenylosuccinate lyase (EC 4.3.2.2), no gene assigned.